A KEGG organism pathway
Organism: Streptococcus sp. KHUD_012
Projected from a reference pathway through KEGG orthologs, so not all of it need apply to this organism.
Only part of this genome's gene assignments is listed here.

[Reactions]
* trans-3-Chloro-2-propene-1-ol => trans-3-Chloroallyl aldehyde. trans-3-Chloro-2-propene-1-ol + NAD+ <=> trans-3-Chloroallyl aldehyde + NADH + H+ (R05233, EC 1.1.1.1). Catalysed by acetaldehyde dehydrogenase / alcohol dehydrogenase: adhE (ABVF55_00930).
* cis-3-Chloro-2-propene-1-ol => cis-3-Chloroallyl aldehyde. cis-3-Chloro-2-propene-1-ol + NAD+ <=> cis-3-Chloroallyl aldehyde + NADH + H+ (R05234, EC 1.1.1.1). Catalysed by acetaldehyde dehydrogenase / alcohol dehydrogenase: adhE.

The pathway described above: Chloroalkane and chloroalkene degradation - Streptococcus sp. KHUD_012
KEGG pathway stkd00625
Class: Metabolism > Xenobiotics biodegradation and metabolism
